Thiamine metabolism in Clostridioides difficile
Subsystem of 1496.897 (emmamglass/PATHGENN), a genome-scale metabolic model of Clostridioides difficile. It holds 9 reactions and 16 genes.
The model file names no subsystems; reactions are grouped by the subsystem or pathway that their identifiers have in BiGG, VMH, KEGG or MetaCyc, so a group may be only a fragment of its pathway.
Identifiers like bthi:BTK_04255 are KEGG genes, often of other species, which seem to stand in for this genome's matching genes.

1. 2-(2-carboxy-4-methylthiazol-5-yl)ethyl phosphate isomerase (rxn16823_c), EC 5.3.99.10
   (2R,5Z)-4-methyl-5-[2-(phosphonatooxy)ethylidene]-2,5-dihydro-1,3-thiazole-2-carboxylate -> 2-(2-Carboxy-4-methylthiazol-5-yl)ethyl phosphate  (cytosol)
   Genes: bthi:BTK_04255

2. Hydroxyethylthiazole Kinase (rxn31983_c), EC 2.7.1.50
   4-Methyl-5--2-hydroxyethyl-thiazole + ATP <-> 4-Methyl-5--2-phosphoethyl-thiazole + ADP + H+  (cytosol)
   Genes: cdf:CD630_16000 or bmet:BMMGA3_07545 or beo:BEH_07000

3. Tmp-Ppase (rxn29006_c), EC 2.5.1.3
   4-Amino-2-methyl-5-diphosphomethylpyrimidine + H+ + 4-Methyl-5--2-phosphoethyl-thiazole <-> PPi + Thiamine phosphate  (cytosol)
   Genes: cdf:CD630_17060 or pbj:VN24_01925 or cdf:CD630_16010

4. Rxnqt-4191.D (rxn33098_c), EC 3.1.3.-, 3.1.3.100, 3.1.3.2
   Thiamine phosphate + H2O -> Thiamin + Phosphate + H+  (cytosol)
   Genes: ddh:Desde_2778 or pdc:CDIF630_03668 or cdf:CD630_25760 or psuu:Psuf_007680 or llm:llmg_1854

5. Thiamine Pyrophosphokinase (rxn32226_c), EC 2.7.6.2
   ATP + Thiamin <-> AMP + TPP + H+  (cytosol)
   Genes: cdf:CD630_25740 or jpo:G7058_02120

6. Thiamin Diphosphate Phosphohydrolase (rxn31790_c), EC 3.6.1.15
   TPP + H2O <-> Phosphate + H+ + Thiamine phosphate  (cytosol)
   Genes: ddh:Desde_2778 or pdc:CDIF630_03668 or cdf:CD630_25760 or psuu:Psuf_007680

7. 1-Deoxy-D-Xylulose-5-Phosphate Synthase (rxn27845_c), EC 2.2.1.7
   Pyruvate + H+ + Glyceraldehyde3-phosphate -> 1-deoxy-D-xylulose5-phosphate + CO2  (cytosol)
   Genes: cdf:CD630_12070

8. Hydroxymethylpyrimidine Kinase (Phosphorylating) (rxn28046_c), EC 2.7.1.49
   Toxopyrimidine + ATP <-> ADP + H+ + 4-Amino-5-phosphomethyl-2-methylpyrimidine  (cytosol)
   Genes: cdf:CD630_15990

9. Hydroxymethylpyrimidine Phosphokinase (rxn28109_c), EC 2.7.4.7
   4-Amino-5-phosphomethyl-2-methylpyrimidine + ATP <-> ADP + 4-Amino-2-methyl-5-diphosphomethylpyrimidine  (cytosol)
   Genes: cdf:CD630_15990